iCN718 strain model 470.2122: beta-Alanine metabolism
Organism: Acinetobacter baumannii strain 470.2122
4 reactions and 6 genes.

1. Beta-Aminopropion aldehyde NAD+ oxidoreductase
   Beta-Aminopropion aldehyde + H2O + NAD+ → Beta-Alanine + 2 H+ + NADH  (cytosol)
   Genes: ABAYE1028 or ABAYE1460 or ABAYE2333 or ABAYE2837

2. B alanine pyruvate aminotransferase, EC 2.6.1.18
   Beta-Alanine + Pyruvate ⇌ L-Alanine + Malonate semialdehyde  (cytosol)
   Genes: ABAYE1295

3. ALAB
   2-Oxoglutarate + Beta-Alanine ⇌ L-Glutamate + All-trans-Octaprenyl diphosphate  (cytosol)

4. Aspartate 1-decarboxylase, EC 4.1.1.11, 4.1.1.15
   L-Aspartate + H+ → Beta-Alanine + CO2  (cytosol)
   Genes: ABAYE2984

Genes: ABAYE1028, ABAYE1460, ABAYE2333, ABAYE2837, ABAYE1295, ABAYE2984